# Cardiolipin Biosynthesis CL(18:4(6Z,9Z,12Z,15Z)/22:5(4Z,7Z,10Z,13Z,16Z)/16:0/20:3(11Z,14Z,17Z)) (PW304187)

Organism: Mus musculus
Category: Metabolic
Propagated by homology from PW222155

## Reactions among these elements
1. Dihydroxyacetone phosphate + NADH => Glycerol 3-phosphate + NAD; catalysed by Glycerol-3-phosphate dehydrogenase [NAD(+)], cytoplasmic (Gpd1)
2. Stearidonoyl-CoA + Glycerol 3-phosphate => Coenzyme A + LysoPA(18:4(6Z,9Z,12Z,15Z)/0:0); catalysed by Glycerol-3-phosphate acyltransferase (Gpam)
3. LysoPA(18:4(6Z,9Z,12Z,15Z)/0:0) + Osbondoyl-CoA => Coenzyme A + PA(18:4(6Z,9Z,12Z,15Z)/22:5(4Z,7Z,10Z,13Z,16Z)); catalysed by 1-Acyl-sn-glycerol-3-phosphate acyltransferase epsilon

## Proteins
Glycerol-3-phosphate dehydrogenase [NAD(+)], cytoplasmic (Gpd1, P13707); Glycerol-3-phosphate dehydrogenase [NAD(+)], cytoplasmic (Gpd1, Q5DTS5); 1-Acyl-sn-glycerol-3-phosphate acyltransferase epsilon (Agpat5, Q9D1E8); 1-acyl-sn-glycerol-3-phosphate acyltransferase epsilon (Agpat5, Q8CGN6); Phosphatidate cytidylyltransferase 2 (Cds2, Q99L43); Phosphatidate cytidylyltransferase 2 (Cds2, Q6NSU1); CDP-diacylglycerol--glycerol-3-phosphate 3-phosphatidyltransferase, mitochondrial (Pgs1, Q8BHF7); CDP-diacylglycerol--glycerol-3-phosphate 3-phosphatidyltransferase, mitochondrial (Pgs1, Q8R4R7); Phosphatidylglycerophosphatase and protein-tyrosine phosphatase 1 (Ptpmt1, Q66GT5); Phosphatidylglycerophosphatase and protein-tyrosine phosphatase 1 (Ptpmt1, Q9D622); Glycerol-3-phosphate acyltransferase; Cardiolipin synthase

## Genes in the diagram
Gpam, Crls1

## Metabolites
Coenzyme A; Cytidine monophosphate; Cytidine triphosphate; Dihydroxyacetone phosphate; Glycerol 3-phosphate; Hydrogen Ion; LysoPA(18:4(6Z,9Z,12Z,15Z)/0:0); NAD; NADH; Osbondoyl-CoA; PA(18:4(6Z,9Z,12Z,15Z)/22:5(4Z,7Z,10Z,13Z,16Z)); PG(16:0/16:0); Phosphate; Pyrophosphate; Stearidonoyl-CoA; Water

## Description
Cardiolipin (CL) is an important component of the inner mitochondrial membrane where it constitutes about 20% of the total lipid composition. It is essential for the optimal function of numerous enzymes that are involved in mitochondrial energy metabolism (Wikipedia). Cardiolipin biosynthesis occurs mainly in the mitochondria, but there also exists an alternative synthesis route for CDP-diacylglycerol that takes place in the endoplasmic reticulum. This second route may supplement this pathway. All membrane-localized enzymes are coloured dark green in the image. First, dihydroxyacetone phosphate (or glycerone phosphate) from glycolysis is used by the cytosolic enzyme glycerol-3-phosphate dehydrogenase [NAD(+)] to synthesize sn-glycerol 3-phosphate. Second, the mitochondrial outer membrane enzyme glycerol-3-phosphate acyltransferase esterifies an acyl-group to the sn-1 position of sn-glycerol 3-phosphate to form 1-acyl-sn-glycerol 3-phosphate (lysophosphatidic acid or LPA). Third, the enzyme 1-acyl-sn-glycerol-3-phosphate acyltransferase converts LPA into phosphatidic acid (PA or 1,2-diacyl-sn-glycerol 3-phosphate) by esterifying an acyl-group to the sn-2 position of the glycerol backbone. PA is then transferred to the inner mitochondrial membrane to continue cardiolipin synthesis. Fourth, magnesium-dependent phosphatidate cytidylyltransferase catalyzes the conversion of PA into CDP-diacylglycerol. Fifth, CDP-diacylglycerol--glycerol-3-phosphate 3-phosphatidyltransferase synthesizes phosphatidylglycerophosphate (PGP). Sixth, phosphatidylglycerophosphatase and protein-tyrosine phosphatase dephosphorylates PGP to form phosphatidylglycerol (PG). Last, cardiolipin synthase catalyzes the synthesis of cardiolipin by transferring a phosphatidyl group from a second CDP-diacylglycerol to PG. It requires a divalent metal cation cofactor.